# Biosynthesis of cofactors - Plautia stali symbiont (part 2 of 2)
KEGG pathway psts01240
Organism: Plautia stali symbiont (Prokaryotes > Bacteria > Enterobacteria > unclassified Enterobacteriaceae)
Projected from a reference pathway through KEGG orthologs, so not all of it need apply to this organism.
Only part of this genome's gene assignments is listed here.

## Adenine ribonucleotide biosynthesis, IMP => ADP,ATP (module M00049, complete in this genome)
Step 3: AMP => ADP. ATP + AMP <=> 2 ADP (R00127, EC 2.7.4.3). Catalysed by adenylate kinase: E05_48310.
Step 4: ADP => ATP. ATP + NDP <=> ADP + Nucleoside triphosphate (R00331, EC 2.7.4.6). Catalysed by nucleoside-diphosphate kinase: E05_26730.

## Pantothenate biosynthesis, valine/L-aspartate => pantothenate (module M00119, complete in this genome)
Step 1: L-Valine <=> 3-Methyl-2-oxobutanoic acid. L-Valine + 2-Oxoglutarate <=> 3-Methyl-2-oxobutanoic acid + L-Glutamate (R01214, EC 2.6.1.42). Catalysed by branched-chain amino acid aminotransferase: E05_40200.
Step 2: 3-Methyl-2-oxobutanoic acid => 2-Dehydropantoate. 5,10-Methylenetetrahydrofolate + 3-Methyl-2-oxobutanoic acid + H2O <=> Tetrahydrofolate + 2-Dehydropantoate (R01226, EC 2.1.2.11). Catalysed by 3-methyl-2-oxobutanoate hydroxymethyltransferase: panB (E05_02610).
Step 3: 2-Dehydropantoate => (R)-Pantoate. Reaction R02472.
Step 4: New starting compound: L-Aspartate => beta-Alanine. L-Aspartate <=> beta-Alanine + CO2 (R00489, EC 4.1.1.11). Catalysed by aspartate 1-decarboxylase: E05_02590.
Step 5: (R)-Pantoate + beta-Alanine => Pantothenate. ATP + (R)-Pantoate + beta-Alanine <=> AMP + Diphosphate + Pantothenate (R02473, EC 6.3.2.1). Catalysed by pantoate--beta-alanine ligase: E05_02600.

## Biotin biosynthesis, pimeloyl-ACP/CoA => biotin (module M00123, complete in this genome)
Step 1: Pimeloyl-[acyl-carrier protein] => 8-Amino-7-oxononanoate. Pimeloyl-[acyl-carrier protein] + L-Alanine <=> 8-Amino-7-oxononanoate + Acyl-carrier protein + CO2 (R10124, EC 2.3.1.47). Catalysed by 8-amino-7-oxononanoate synthase: E05_08650.
Step 2: New starting compound: Pimeloyl-CoA => 8-Amino-7-oxononanoate. Pimeloyl-CoA + L-Alanine <=> 8-Amino-7-oxononanoate + CoA + CO2 (R03210, EC 2.3.1.47). Catalysed by 8-amino-7-oxononanoate synthase: E05_08650.
Step 3: 8-Amino-7-oxononanoate => 7,8-Diaminononanoate. S-Adenosyl-L-methionine + 8-Amino-7-oxononanoate <=> S-Adenosyl-4-methylthio-2-oxobutanoate + 7,8-Diaminononanoate (R03231, EC 2.6.1.62). Catalysed by adenosylmethionine---8-amino-7-oxononanoate aminotransferase: E05_08630.
Step 4: 7,8-Diaminononanoate => Dethiobiotin. Reaction R03182.
Step 5: Dethiobiotin => Biotin. Dethiobiotin + Sulfur donor + 2 S-Adenosyl-L-methionine + 2 e- + 2 H+ <=> Biotin + 2 L-Methionine + 2 5'-Deoxyadenosine (R01078, EC 2.8.1.6). Catalysed by biotin synthase: E05_08640.

## Lipoic acid biosynthesis, plants and bacteria, octanoyl-ACP => dihydrolipoyl-E2/H (module M00881, complete in this genome)
Step 1: Octanoyl-[acp] => [Lipoyl-carrier protein E2]-N6-octanoyl-L-lysine. Octanoyl-[acp] + Lipoyl-carrier protein E2 <=> [Lipoyl-carrier protein E2]-N6-octanoyl-L-lysine + Acyl-carrier protein (R12427, EC 2.3.1.181). Catalysed by lipoyl(octanoyl) transferase: E05_07530.
Step 2: [Lipoyl-carrier protein E2]-N6-octanoyl-L-lysine => Enzyme N6-(dihydrolipoyl)lysine. [Lipoyl-carrier protein E2]-N6-octanoyl-L-lysine + [Fe-S] cluster scaffold protein carrying a [4Fe-4S]2+ cluster + 2 S-Adenosyl-L-methionine + 2 Reduced [2Fe-2S] ferredoxin + 8 H+ <=> Enzyme N6-(dihydrolipoyl)lysine + [Fe-S] cluster scaffold protein + 2 Hydrogen sulfide + 4 Fe2+ + 2 L-Methionine + 2 5'-Deoxyadenosine + 2 Oxidized [2Fe-2S] ferredoxin (R12423, EC 2.8.1.8). Catalysed by lipoyl synthase: E05_07520.
Step 3: From the substrate of step 1: Octanoyl-[acp] => [Glycine cleavage system H]-N6-octanoyl-L-lysine. Octanoyl-[acp] + Glycine cleavage system H <=> [Glycine cleavage system H]-N6-octanoyl-L-lysine + Acyl-carrier protein (R12428, EC 2.3.1.181). Catalysed by lipoyl(octanoyl) transferase: E05_07530.
Step 4: [Glycine cleavage system H]-N6-octanoyl-L-lysine => Dihydrolipoylprotein. [Glycine cleavage system H]-N6-octanoyl-L-lysine + [Fe-S] cluster scaffold protein carrying a [4Fe-4S]2+ cluster + 2 S-Adenosyl-L-methionine + 2 Reduced [2Fe-2S] ferredoxin + 8 H+ <=> Dihydrolipoylprotein + [Fe-S] cluster scaffold protein + 2 Hydrogen sulfide + 4 Fe2+ + 2 L-Methionine + 2 5'-Deoxyadenosine + 2 Oxidized [2Fe-2S] ferredoxin (R12424, EC 2.8.1.8). Catalysed by lipoyl synthase: E05_07520.

## Glutathione biosynthesis, glutamate => glutathione (module M00118, complete in this genome)
Step 1: L-Glutamate => gamma-L-Glutamyl-L-cysteine. ATP + L-Glutamate + L-Cysteine <=> ADP + Orthophosphate + gamma-L-Glutamyl-L-cysteine (R00894, EC 6.3.2.2). Catalysed by glutamate---cysteine ligase: E05_25340.
Step 2: gamma-L-Glutamyl-L-cysteine => Glutathione. ATP + gamma-L-Glutamyl-L-cysteine + Glycine <=> ADP + Orthophosphate + Glutathione (R00497, EC 6.3.2.3). Catalysed by glutathione synthase: E05_39320.

## Ubiquinone biosynthesis, O2-independent, prokaryotes, chorismate (+ polyprenyl-PP) => ubiquinol (module M00989, partly present)
Step 1: Chorismate <=> 4-Hydroxybenzoate. Reaction R01302 (E05_00490), as in step 1 of module M00117.
Step 2: 4-Hydroxybenzoate + all-trans-Polyprenyl diphosphate => 4-Hydroxy-3-polyprenylbenzoate. Reaction R05000 (ubiA), as in step 2 of module M00117.
Step 3: 4-Hydroxy-3-polyprenylbenzoate => 2-Polyprenylphenol. Reaction R04985 (E05_20180), as in step 3 of module M00117.
Step 4: 2-Polyprenylphenol => 2-Polyprenyl-6-hydroxyphenol. 2-Polyprenylphenol + Prephenate + Acceptor <=> 2-Polyprenyl-6-hydroxyphenol + Phenylpyruvate + CO2 + Reduced acceptor (R13439, EC 1.97.1.15). Catalysed by 2-(all-trans-polyprenyl)phenol 6-hydroxylase (prephenate) UbiU: E05_19000; 2-(all-trans-polyprenyl)phenol 6-hydroxylase (prephenate) UbiV: E05_19030.
Step 5: 2-Polyprenyl-6-hydroxyphenol => 2-Polyprenyl-6-methoxyphenol. Reaction R08769 (E05_23530), as in step 5 of module M00117.
Step 6: 2-Polyprenyl-6-methoxyphenol => 2-Methoxy-6-all-trans-polyprenyl-1,4-benzoquinol. 2-Polyprenyl-6-methoxyphenol + Prephenate + Acceptor <=> 2-Methoxy-6-all-trans-polyprenyl-1,4-benzoquinol + Phenylpyruvate + CO2 + Reduced acceptor (R13440, EC 1.97.1.15). Catalysed by 2-(all-trans-polyprenyl)phenol 6-hydroxylase (prephenate) UbiU: E05_19000; 2-(all-trans-polyprenyl)phenol 6-hydroxylase (prephenate) UbiV: E05_19030.
Step 7: 2-Methoxy-6-all-trans-polyprenyl-1,4-benzoquinol => 5-Methoxy-2-methyl-3-(all-trans-polyprenyl)benzene-1,4-diol. Reaction R09737 (ubiE), as in step 7 of module M00117.
Step 8: 5-Methoxy-2-methyl-3-(all-trans-polyprenyl)benzene-1,4-diol => 3-Demethylubiquinol. 5-Methoxy-2-methyl-3-(all-trans-polyprenyl)benzene-1,4-diol + Prephenate + Acceptor <=> 3-Demethylubiquinol + Phenylpyruvate + CO2 + Reduced acceptor (R13441, EC 1.97.1.15). Catalysed by 2-(all-trans-polyprenyl)phenol 6-hydroxylase (prephenate) UbiU: E05_19000; 2-(all-trans-polyprenyl)phenol 6-hydroxylase (prephenate) UbiV: E05_19030.
Step 9: 3-Demethylubiquinol => Ubiquinol. Reaction R12657 (E05_23530), as in step 9 of module M00117.

## Thiamine biosynthesis, prokaryotes, AIR (+ DXP/glycine) => TMP/TPP (module M00895, partly present)
Step 1: Sulfur-carrier protein => Adenylyl-[sulfur-carrier protein]. Reaction R07459.
Step 2: Adenylyl-[sulfur-carrier protein] => Thiocarboxy-[sulfur-carrier protein]. [Enzyme]-S-sulfanylcysteine + Adenylyl-[sulfur-carrier protein] + Reduced acceptor <=> AMP + Thiocarboxy-[sulfur-carrier protein] + [Enzyme]-cysteine + Acceptor (R07461, EC 2.8.1.4). Catalysed by tRNA uracil 4-sulfurtransferase: E05_49000.
Step 3: New starting compound: Glycine => Iminoglycine. Glycine + Oxygen <=> Iminoglycine + Hydrogen peroxide (R07463, EC 1.4.3.19). Catalysed by glycine oxidase: E05_04690.
Step 4: 1-Deoxy-D-xylulose 5-phosphate + Iminoglycine + Thiocarboxy-[sulfur-carrier protein] => 2-[(2R,5Z)-2-Carboxy-4-methylthiazol-5(2H)-ylidene]ethyl phosphate. 1-Deoxy-D-xylulose 5-phosphate + Iminoglycine + Thiocarboxy-[sulfur-carrier protein] <=> 2-[(2R,5Z)-2-Carboxy-4-methylthiazol-5(2H)-ylidene]ethyl phosphate + Sulfur-carrier protein + 2 H2O (R10247, EC 2.8.1.10). Catalysed by thiazole synthase: thiG (E05_04710).
Step 5: 2-[(2R,5Z)-2-Carboxy-4-methylthiazol-5(2H)-ylidene]ethyl phosphate => 2-(2-Carboxy-4-methylthiazol-5-yl)ethyl phosphate. Reaction R09977.
Step 6: New starting compound: Aminoimidazole ribotide => 4-Amino-2-methyl-5-(phosphooxymethyl)pyrimidine. Aminoimidazole ribotide + S-Adenosyl-L-methionine <=> 4-Amino-2-methyl-5-(phosphooxymethyl)pyrimidine + 5'-Deoxyadenosine + L-Methionine + Formate + CO (R03472, EC 4.1.99.17). Catalysed by phosphomethylpyrimidine synthase: E05_00900.
Step 7: 4-Amino-2-methyl-5-(phosphooxymethyl)pyrimidine => 4-Amino-5-hydroxymethyl-2-methylpyrimidine diphosphate. ATP + 4-Amino-2-methyl-5-(phosphooxymethyl)pyrimidine <=> ADP + 4-Amino-5-hydroxymethyl-2-methylpyrimidine diphosphate (R04509, EC 2.7.4.7). Catalysed by hydroxymethylpyrimidine/phosphomethylpyrimidine kinase: E05_03280.
Step 8: 4-Amino-5-hydroxymethyl-2-methylpyrimidine diphosphate + 2-(2-Carboxy-4-methylthiazol-5-yl)ethyl phosphate => Thiamin monophosphate. 4-Amino-5-hydroxymethyl-2-methylpyrimidine diphosphate + 2-(2-Carboxy-4-methylthiazol-5-yl)ethyl phosphate <=> Thiamin monophosphate + Diphosphate + CO2 (R10712, EC 2.5.1.3). Catalysed by thiamine-phosphate pyrophosphorylase: E05_00910.
Step 9: Thiamin monophosphate => Thiamin diphosphate. ATP + Thiamin monophosphate <=> ADP + Thiamin diphosphate (R00617, EC 2.7.4.16). Catalysed by thiamine-monophosphate kinase: E05_38740.

## De novo pyrimidine biosynthesis, glutamine (+ PRPP) => UMP (module M00051, partly present)
Step 1: L-Glutamine => Carbamoyl phosphate. 2 ATP + L-Glutamine + HCO3- + H2O <=> 2 ADP + Orthophosphate + L-Glutamate + Carbamoyl phosphate (R00575, EC 6.3.5.5). Catalysed by carbamoyl-phosphate synthase large subunit: E05_44350; carbamoyl-phosphate synthase small subunit: E05_44340.
Step 2: Carbamoyl phosphate => N-Carbamoyl-L-aspartate. Carbamoyl phosphate + L-Aspartate <=> Orthophosphate + N-Carbamoyl-L-aspartate (R01397, EC 2.1.3.2). Catalysed by aspartate carbamoyltransferase catalytic subunit: E05_18810; aspartate carbamoyltransferase regulatory subunit: E05_18820.
Step 3: N-Carbamoyl-L-aspartate => (S)-Dihydroorotate. Reaction R01993.
Step 4: (S)-Dihydroorotate => Orotate. (S)-Dihydroorotate + Quinone <=> Orotate + Hydroquinone (R01868, EC 1.3.5.2). Catalysed by dihydroorotate dehydrogenase: E05_11010.
Step 5: Orotate + 5-Phospho-alpha-D-ribose 1-diphosphate => Orotidine 5'-phosphate. Orotidine 5'-phosphate + Diphosphate <=> Orotate + 5-Phospho-alpha-D-ribose 1-diphosphate (R01870, EC 2.4.2.10). Catalysed by orotate phosphoribosyltransferase: E05_06600.
Step 6: Orotidine 5'-phosphate => UMP. Orotidine 5'-phosphate <=> UMP + CO2 (R00965, EC 4.1.1.23). Catalysed by orotidine-5'-phosphate decarboxylase: E05_16370.

## C1-unit interconversion, prokaryotes (module M00140, partly present)
Step 1: Tetrahydrofolate => 5,10-Methylenetetrahydrofolate. 5,10-Methylenetetrahydrofolate + Glycine + H2O <=> Tetrahydrofolate + L-Serine (R00945, EC 2.1.2.1). Catalysed by glycine hydroxymethyltransferase: E05_26990.
Step 2: 5,10-Methylenetetrahydrofolate <=> 5,10-Methenyltetrahydrofolate. 5,10-Methylenetetrahydrofolate + NADP+ <=> 5,10-Methenyltetrahydrofolate + NADPH (R01220, EC 1.5.1.5). Catalysed by methylenetetrahydrofolate dehydrogenase (NADP+) / methenyltetrahydrofolate cyclohydrolase: E05_47950.
Step 3: 5,10-Methenyltetrahydrofolate <=> 10-Formyltetrahydrofolate. 5,10-Methenyltetrahydrofolate + H2O <=> 10-Formyltetrahydrofolate + H+ (R01655, EC 3.5.4.9). Catalysed by methylenetetrahydrofolate dehydrogenase (NADP+) / methenyltetrahydrofolate cyclohydrolase: E05_47950.
Step 4: 10-Formyltetrahydrofolate => Tetrahydrofolate. Reaction R00943.

## Further reactions
  Uroporphyrinogen III => Precorrin 2. 2 S-Adenosyl-L-methionine + Uroporphyrinogen III <=> 2 S-Adenosyl-L-homocysteine + Precorrin 2 (R03194, EC 2.1.1.107). Catalysed by uroporphyrin-III C-methyltransferase: E05_20630.
  1,4-Dihydroxy-2-naphthoyl-CoA => 1,4-Dihydroxy-2-naphthoate. 1,4-Dihydroxy-2-naphthoyl-CoA + H2O <=> 1,4-Dihydroxy-2-naphthoate + CoA (R07262, EC 3.1.2.28). Catalysed by 1,4-dihydroxy-2-naphthoyl-CoA hydrolase: E05_19450.
  Demethylmenaquinol => Menaquinol. Demethylmenaquinol + S-Adenosyl-L-methionine <=> Menaquinol + S-Adenosyl-L-homocysteine (R09736, EC 2.1.1.163). Catalysed by demethylmenaquinone methyltransferase / 2-methoxy-6-polyprenyl-1,4-benzoquinol methylase: ubiE.
  Cob(II)yrinate a,c diamide => Adenosyl cobyrinate a,c diamide. 2 ATP + 2 Cob(II)yrinate a,c diamide + [Reduced NADPH---hemoprotein reductase] <=> 2 Triphosphate + 2 Adenosyl cobyrinate a,c diamide + [Oxidized NADPH---hemoprotein reductase] (R12184, EC 2.5.1.17). Catalysed by cob(I)alamin adenosyltransferase: E05_16240, btuR (E05_16250).
  Coproporphyrin III => Fe-coproporphyrin III. Fe-coproporphyrin III + 2 H+ <=> Coproporphyrin III + Fe2+ (R11329, EC 4.99.1.9). Catalysed by protoporphyrin/coproporphyrin ferrochelatase: E05_48300.
  D-Fructose 6-phosphate => D-Mannose 6-phosphate. D-Mannose 6-phosphate <=> D-Fructose 6-phosphate (R00772, EC 5.3.1.8). Catalysed by mannose-6-phosphate isomerase: E05_13280.
  D-Glucose 1-phosphate => UDP-glucose. UTP + D-Glucose 1-phosphate <=> Diphosphate + UDP-glucose (R00289, EC 2.7.7.9). Catalysed by UTP--glucose-1-phosphate uridylyltransferase: E05_15860, E05_49680.
  UDP-glucose => UDP-glucuronate. UDP-glucose + H2O + 2 NAD+ <=> UDP-glucuronate + 2 NADH + 2 H+ (R00286, EC 1.1.1.22). Catalysed by UDPglucose 6-dehydrogenase: E05_15870.
  L-Gulonate => L-Gulono-1,4-lactone. L-Gulono-1,4-lactone + H2O <=> L-Gulonate (R02933, EC 3.1.1.17). Catalysed by gluconolactonase: gnl (E05_05270).
  Thiamin monophosphate => Thiamine. Thiamin monophosphate + H2O <=> Thiamine + Orthophosphate (R02135, EC 3.1.3.1). Catalysed by alkaline phosphatase: E05_34120.
  Chorismate => 4-Amino-4-deoxychorismate. Chorismate + L-Glutamine <=> 4-Amino-4-deoxychorismate + L-Glutamate (R01716, EC 2.6.1.85). Catalysed by para-aminobenzoate synthetase component II: E05_41090; para-aminobenzoate synthetase component I: E05_15330.
  4-Amino-4-deoxychorismate => 4-Aminobenzoate. 4-Amino-4-deoxychorismate <=> 4-Aminobenzoate + Pyruvate (R05553, EC 4.1.3.38). Catalysed by 4-amino-4-deoxychorismate lyase: E05_36760.
  Phylloquinone => Phylloquinol. Phylloquinone + NADH + H+ <=> Phylloquinol + NAD+ (R03816, EC 1.6.5.2). Catalysed by NAD(P)H dehydrogenase (quinone): E05_35360; NAD(P)H dehydrogenase (quinone): E05_11350; NAD(P)H dehydrogenase (quinone): ytfG (E05_44170).
  Heme => Heme O. Heme + H2O + trans,trans-Farnesyl diphosphate <=> Heme O + Diphosphate (R07411, EC 2.5.1.141). Catalysed by heme o synthase: E05_48880.
  GTP => 7,8-Dihydroneopterin 3'-triphosphate. GTP + H2O <=> 7,8-Dihydroneopterin 3'-triphosphate + Formate (R00424, EC 3.5.4.16). Catalysed by GTP cyclohydrolase IA: E05_24180.
  7,8-Dihydroneopterin 3'-triphosphate => 6-Pyruvoyltetrahydropterin. 7,8-Dihydroneopterin 3'-triphosphate <=> 6-Pyruvoyltetrahydropterin + Triphosphate (R04286, EC 4.2.3.12). Catalysed by 6-pyruvoyltetrahydropterin/6-carboxytetrahydropterin synthase: E05_44980.
  4-Methyl-5-(2-phosphooxyethyl)thiazole + 4-Amino-5-hydroxymethyl-2-methylpyrimidine diphosphate => Thiamin monophosphate. 4-Amino-5-hydroxymethyl-2-methylpyrimidine diphosphate + 4-Methyl-5-(2-phosphooxyethyl)thiazole <=> Diphosphate + Thiamin monophosphate (R03223, EC 2.5.1.3). Catalysed by thiamine-phosphate pyrophosphorylase: E05_00910.
  Menaquinone => Menaquinol. Menaquinone + H+ + NADH <=> Menaquinol + NAD+ (R02964, EC 1.6.5.2). Catalysed by NAD(P)H dehydrogenase (quinone): E05_35360; NAD(P)H dehydrogenase (quinone): E05_11350; NAD(P)H dehydrogenase (quinone): ytfG.
  NAD+ => NADP+. ATP + NAD+ <=> ADP + NADP+ (R00104, EC 2.7.1.23). Catalysed by NAD+ kinase: E05_27280.
  Dihydrofolate <=> Folate. Dihydrofolate + NAD+ <=> Folate + NADH + H+ (R02235, EC 1.5.1.3). Catalysed by dihydrofolate reductase: E05_44370.
  Folate => Tetrahydrofolate. Tetrahydrofolate + 2 NAD+ <=> Folate + 2 NADH + 2 H+ (R00937, EC 1.5.1.3). Catalysed by dihydrofolate reductase: E05_44370.
  Tetrahydrofolate <=> THF-L-glutamate. ATP + Tetrahydrofolate + L-Glutamate <=> ADP + Orthophosphate + THF-L-glutamate (R00942, EC 6.3.2.17). Catalysed by dihydrofolate synthase / folylpolyglutamate synthase: E05_22960.
  Folate => Tetrahydrofolate. Tetrahydrofolate + 2 NADP+ <=> Folate + 2 NADPH + 2 H+ (R00940, EC 1.5.1.3). Catalysed by dihydrofolate reductase: E05_44370.
  Dihydrofolate <=> Folate. Dihydrofolate + NADP+ <=> Folate + NADPH + H+ (R02236, EC 1.5.1.3). Catalysed by dihydrofolate reductase: E05_44370.
  UDP-glucuronate <=> UDP-D-galacturonate (R01385, EC 5.1.3.6). Catalysed by UDP-glucuronate 4-epimerase: E05_15880.
  4-Amino-5-hydroxymethyl-2-methylpyrimidine => 4-Amino-2-methyl-5-(phosphooxymethyl)pyrimidine. ATP + 4-Amino-5-hydroxymethyl-2-methylpyrimidine <=> ADP + 4-Amino-2-methyl-5-(phosphooxymethyl)pyrimidine (R03471, EC 2.7.1.49). Catalysed by hydroxymethylpyrimidine/phosphomethylpyrimidine kinase: E05_03280.
  5-(2-Hydroxyethyl)-4-methylthiazole => 4-Methyl-5-(2-phosphooxyethyl)thiazole. ATP + 5-(2-Hydroxyethyl)-4-methylthiazole <=> ADP + 4-Methyl-5-(2-phosphooxyethyl)thiazole (R04448, EC 2.7.1.50). Catalysed by hydroxyethylthiazole kinase: E05_03290.
  Enzyme N6-(dihydrolipoyl)lysine <=> Enzyme N6-(lipoyl)lysine. Enzyme N6-(dihydrolipoyl)lysine + NAD+ <=> Enzyme N6-(lipoyl)lysine + NADH + H+ (R07618, EC 1.8.1.4). Catalysed by dihydrolipoyl dehydrogenase: E05_02360.
  Pyridoxal <=> Pyridoxal phosphate. ATP + Pyridoxal <=> ADP + Pyridoxal phosphate (R00174, EC 2.7.1.35). Catalysed by pyridoxine kinase: E05_12920.
  L-Methionine => S-Adenosyl-L-methionine. Orthophosphate + Diphosphate + S-Adenosyl-L-methionine <=> ATP + L-Methionine + H2O (R00177, EC 2.5.1.6). Catalysed by S-adenosylmethionine synthetase: E05_39260.
  Nicotinamide => Nicotinate. Nicotinamide + H2O <=> Nicotinate + Ammonia (R01268, EC 3.5.1.19). Catalysed by nicotinamidase/pyrazinamidase: ydjB (E05_15730).
  Nicotinate => Nicotinate D-ribonucleotide. Nicotinate D-ribonucleotide + Diphosphate + ADP + Orthophosphate <=> Nicotinate + 5-Phospho-alpha-D-ribose 1-diphosphate + ATP + H2O + H+ (R01724, EC 6.3.4.21). Catalysed by nicotinate phosphoribosyltransferase: E05_10820.
  Cob(I)alamin => Cobamide coenzyme. ATP + Cob(I)alamin <=> Triphosphate + Cobamide coenzyme (R01492, EC 2.5.1.17). Catalysed by cob(I)alamin adenosyltransferase: E05_16240, btuR.
  Pyridoxine <=> Pyridoxine phosphate. ATP + Pyridoxine <=> ADP + Pyridoxine phosphate (R01909, EC 2.7.1.35). Catalysed by pyridoxine kinase: E05_12920.
  L-Cysteine => [Enzyme]-S-sulfanylcysteine. [Enzyme]-cysteine + L-Cysteine <=> [Enzyme]-S-sulfanylcysteine + L-Alanine (R07460, EC 2.8.1.7). Catalysed by cysteine desulfurase: E05_26860.
  7,8-Dihydrobiopterin => Tetrahydrobiopterin. Tetrahydrobiopterin + NADP+ <=> 7,8-Dihydrobiopterin + NADPH + H+ (R11765, EC 1.5.1.3). Catalysed by dihydrofolate reductase: E05_44370.
  THF-polyglutamate <=> THF-polyglutamate. ATP + THF-polyglutamate(n) + L-Glutamate <=> ADP + Orthophosphate + THF-polyglutamate(n+1) (R04241, EC 6.3.2.17). Catalysed by dihydrofolate synthase / folylpolyglutamate synthase: E05_22960.

## Other genes on the map
  E05_18990: 2-(all-trans-polyprenyl)phenol 6-hydroxylase (prephenate) accessory factor UbiT [K24843]

## Modules complete in this genome
  Riboflavin biosynthesis, plants and bacteria, GTP => riboflavin/FMN/FAD (M00125)
  Tetrahydrofolate biosynthesis, GTP => THF (M00126)
  Adenine ribonucleotide biosynthesis, IMP => ADP,ATP (M00049)
  Pyrimidine ribonucleotide biosynthesis, UMP => UDP/UTP,CDP/CTP (M00052)
  NAD biosynthesis, aspartate => quinolinate => NAD (M00115)
  Ubiquinone biosynthesis, prokaryotes, chorismate (+ polyprenyl-PP) => ubiquinol (M00117)
  Glutathione biosynthesis, glutamate => glutathione (M00118)
  Pantothenate biosynthesis, valine/L-aspartate => pantothenate (M00119)
  Coenzyme A biosynthesis, pantothenate => CoA (M00120)
  Heme biosynthesis, plants and bacteria, glutamate => heme (M00121)
  Biotin biosynthesis, pimeloyl-ACP/CoA => biotin (M00123)
  Pyridoxal phosphate biosynthesis, erythrose-4P => pyridoxal-P (M00124)
  Pimeloyl-ACP biosynthesis, BioC-BioH pathway, malonyl-ACP => pimeloyl-ACP (M00572)
  Lipoic acid biosynthesis, plants and bacteria, octanoyl-ACP => dihydrolipoyl-E2/H (M00881)
  Molybdenum cofactor biosynthesis, GTP => molybdenum cofactor (M00880)
